One subsystem of AGORA2 Escherichia coli ATCC 700728, a genome-scale metabolic model of Escherichia coli ATCC 700728, version 2.01: 4 reactions and 9 genes.

reaction | equation | compartment | EC | gene rule | PMID
Retinol Dehydrogenase (All-Trans) | NAD+ + All-trans-Retinol ⇌ H+ + NADH + All-trans-Retinal | cytosol | 1.1.1.1, 1.1.1.105 | BC33_RS04420 or BC33_RS00690 or BC33_RS15850 or BC33_RS21065 or BC33_RS14735 | -
Retinol Isomerase (11-Cis) | All-trans-Retinol ⇌ 11-cis-retinol | cytosol | 5.2.1.7 | WP_001216325.1 | -
Long-Chain-Alcohol O-Fatty-Acyltransferase | Palmitoyl-CoA (n-C16:0CoA) + 11-cis-retinol ⇌ 11-Cis-Retinyl-Palmitate + CoA | cytosol | 2.3.1.75, 2.3.1.76, 2.3.1.135 | WP_000086716.1 or BC33_RS10450 or WP_000582946.1 | -
Acyl-CoA:retinol O-acyltransferase | Acyl coenzyme A + All-trans-Retinol ⇌ Retinyl Ester + CoA + H+ | cytosol | - | WP_000086716.1 or BC33_RS10450 or WP_000582946.1 | -

Genes: WP_000086716.1, BC33_RS10450, WP_000582946.1, BC33_RS04420, BC33_RS00690, BC33_RS15850, BC33_RS21065, BC33_RS14735, WP_001216325.1

Subsystem: Vitamin A metabolism